# Nitrogen cycle - Mycolicibacterium gadium
KEGG pathway mgad01310
Organism: Mycolicibacterium gadium (Prokaryotes > Bacteria > Actinomycetota > Mycolicibacterium)
The steps and any description are KEGG's general ones. This genome's genes are matched to them by orthology.
Class: Pathway map

## Dissimilatory nitrate reduction, nitrate => ammonia (module M00530, complete in this genome)
1) Nitrate => Nitrite. Nitrite + Acceptor + H2O <=> Nitrate + Reduced acceptor (R00798, EC 1.7.99.-). Catalysed by nitrate reductase / nitrite oxidoreductase, alpha subunit: MGAD_19380; nitrate reductase / nitrite oxidoreductase, beta subunit: narH (MGAD_19370); nitrate reductase gamma subunit: narI (MGAD_19350). Alternatively: Nitrate + Hydroquinone <=> Nitrite + Quinone + H2O (R09497, EC 1.7.5.1). Catalysed by nitrate reductase / nitrite oxidoreductase, alpha subunit: MGAD_19380; nitrate reductase / nitrite oxidoreductase, beta subunit: narH; nitrate reductase gamma subunit: narI.
2) Nitrite => Ammonia. Ammonia + 3 NAD+ + 2 H2O <=> Nitrite + 3 NADH + 3 H+ (R00787, EC 1.7.1.15). Catalysed by nitrite reductase (NADH) large subunit: nirB (MGAD_45870); nitrite reductase (NADH) small subunit: nirD (MGAD_45880).

## Modules complete in this genome
* Dissimilatory nitrate reduction, nitrate => ammonia (M00530)
